A KEGG organism pathway
Organism: Halogeometricum borinquense (Prokaryotes > Archaea > Methanobacteriota > Halogeometricum)
The steps and any description are KEGG's general ones. This genome's genes are matched to them by orthology.

Reaction sequence 1:
(1) Pyruvate => (S)-2-Acetolactate. (S)-2-Acetolactate + CO2 <=> 2 Pyruvate (R00226, EC 2.2.1.6). Catalysed by acetolactate synthase I/II/III large subunit: Hbor_17300, Hbor_35190; acetolactate synthase I/III small subunit: Hbor_17310.
(2) (S)-2-Acetolactate <=> 3-Hydroxy-3-methyl-2-oxobutanoic acid (R05071, EC 1.1.1.86). Catalysed by ketol-acid reductoisomerase: Hbor_17320.
(3) 3-Hydroxy-3-methyl-2-oxobutanoic acid => (R)-2,3-Dihydroxy-3-methylbutanoate. (R)-2,3-Dihydroxy-3-methylbutanoate + NADP+ <=> 3-Hydroxy-3-methyl-2-oxobutanoic acid + NADPH + H+ (R04440, EC 1.1.1.86). Catalysed by ketol-acid reductoisomerase: Hbor_17320.
* Alternative to steps 2-3: (S)-2-Acetolactate => (R)-2,3-Dihydroxy-3-methylbutanoate. (R)-2,3-Dihydroxy-3-methylbutanoate + NADP+ <=> (S)-2-Acetolactate + NADPH + H+ (R04439, EC 1.1.1.86). Catalysed by ketol-acid reductoisomerase: Hbor_17320.
(4) (R)-2,3-Dihydroxy-3-methylbutanoate => 3-Methyl-2-oxobutanoic acid. (R)-2,3-Dihydroxy-3-methylbutanoate <=> 3-Methyl-2-oxobutanoic acid + H2O (R04441, EC 4.2.1.9). Catalysed by dihydroxy-acid dehydratase: Hbor_09290.
(5) 3-Methyl-2-oxobutanoic acid <=> L-Valine. L-Valine + 2-Oxoglutarate <=> 3-Methyl-2-oxobutanoic acid + L-Glutamate (R01214, EC 2.6.1.42). Catalysed by branched-chain amino acid aminotransferase: Hbor_25080, Hbor_28430.
(6) New starting compound: 2-Oxobutanoate => (S)-2-Aceto-2-hydroxybutanoate. Pyruvate + 2-Oxobutanoate <=> (S)-2-Aceto-2-hydroxybutanoate + CO2 (R08648, EC 2.2.1.6). Catalysed by acetolactate synthase I/II/III large subunit: Hbor_17300, Hbor_35190; acetolactate synthase I/III small subunit: Hbor_17310.
(7) (S)-2-Aceto-2-hydroxybutanoate <=> (R)-3-Hydroxy-3-methyl-2-oxopentanoate (R05069, EC 1.1.1.86). Catalysed by ketol-acid reductoisomerase: Hbor_17320.
(8) (R)-3-Hydroxy-3-methyl-2-oxopentanoate => (R)-2,3-Dihydroxy-3-methylpentanoate. (R)-2,3-Dihydroxy-3-methylpentanoate + NADP+ <=> (R)-3-Hydroxy-3-methyl-2-oxopentanoate + NADPH + H+ (R05068, EC 1.1.1.86). Catalysed by ketol-acid reductoisomerase: Hbor_17320.
(9) (R)-2,3-Dihydroxy-3-methylpentanoate => (S)-3-Methyl-2-oxopentanoic acid. (R)-2,3-Dihydroxy-3-methylpentanoate <=> (S)-3-Methyl-2-oxopentanoic acid + H2O (R05070, EC 4.2.1.9). Catalysed by dihydroxy-acid dehydratase: Hbor_09290.
(10) (S)-3-Methyl-2-oxopentanoic acid <=> L-Isoleucine. L-Isoleucine + 2-Oxoglutarate <=> (S)-3-Methyl-2-oxopentanoic acid + L-Glutamate (R02199, EC 2.6.1.42). Catalysed by branched-chain amino acid aminotransferase: Hbor_25080, Hbor_28430.

Reaction sequence 2:
(1) Glycerone phosphate <=> D-Glyceraldehyde 3-phosphate. D-Glyceraldehyde 3-phosphate <=> Glycerone phosphate (R01015, EC 5.3.1.1). Catalysed by triosephosphate isomerase (TIM): Hbor_19250.
(2) D-Glyceraldehyde 3-phosphate <=> 3-Phospho-D-glyceroyl phosphate. D-Glyceraldehyde 3-phosphate + Orthophosphate + NAD+ <=> 3-Phospho-D-glyceroyl phosphate + NADH + H+ (R01061, EC 1.2.1.12, 1.2.1.59). Catalysed by glyceraldehyde 3-phosphate dehydrogenase (phosphorylating): Hbor_27020; glyceraldehyde-3-phosphate dehydrogenase (NAD(P)+) (phosphorylating): Hbor_26990. Alternatively: D-Glyceraldehyde 3-phosphate + Orthophosphate + NADP+ <=> 3-Phospho-D-glyceroyl phosphate + NADPH + H+ (R01063, EC 1.2.1.59). Catalysed by glyceraldehyde-3-phosphate dehydrogenase (NAD(P)+) (phosphorylating): Hbor_26990.
(3) 3-Phospho-D-glyceroyl phosphate <=> 3-Phospho-D-glycerate. ATP + 3-Phospho-D-glycerate <=> ADP + 3-Phospho-D-glyceroyl phosphate (R01512, EC 2.7.2.3). Catalysed by phosphoglycerate kinase: Hbor_27010.
(4) 3-Phospho-D-glycerate <=> 2-Phospho-D-glycerate. 2-Phospho-D-glycerate <=> 3-Phospho-D-glycerate (R01518, EC 5.4.2.12). Catalysed by 2,3-bisphosphoglycerate-independent phosphoglycerate mutase: Hbor_08990.
(5) 2-Phospho-D-glycerate <=> Phosphoenolpyruvate. 2-Phospho-D-glycerate <=> Phosphoenolpyruvate + H2O (R00658, EC 4.2.1.11). Catalysed by enolase 1/2/3: Hbor_12470.
(6) Phosphoenolpyruvate => Pyruvate. ATP + Pyruvate <=> ADP + Phosphoenolpyruvate (R00200, EC 2.7.1.40). Catalysed by pyruvate kinase: Hbor_24110.

Reaction sequence 3:
(1) Chorismate => Anthranilate. Chorismate + Ammonia <=> Anthranilate + Pyruvate + H2O (R00985, EC 4.1.3.27). Catalysed by anthranilate synthase component I: Hbor_10770, Hbor_25060; anthranilate synthase component II: Hbor_10760, Hbor_25070. Alternatively: Chorismate + L-Glutamine <=> Anthranilate + Pyruvate + L-Glutamate (R00986, EC 4.1.3.27). Catalysed by anthranilate synthase component I: Hbor_10770, Hbor_25060; anthranilate synthase component II: Hbor_10760, Hbor_25070.
(2) Anthranilate => N-(5-Phospho-D-ribosyl)anthranilate. N-(5-Phospho-D-ribosyl)anthranilate + Diphosphate <=> Anthranilate + 5-Phospho-alpha-D-ribose 1-diphosphate (R01073, EC 2.4.2.18). Catalysed by anthranilate phosphoribosyltransferase: Hbor_06610, Hbor_10790.
(3) N-(5-Phospho-D-ribosyl)anthranilate <=> 1-(2-Carboxyphenylamino)-1-deoxy-D-ribulose 5-phosphate (R03509, EC 5.3.1.24). Catalysed by phosphoribosylanthranilate isomerase: Hbor_10780.
(4) 1-(2-Carboxyphenylamino)-1-deoxy-D-ribulose 5-phosphate => Indoleglycerol phosphate. 1-(2-Carboxyphenylamino)-1-deoxy-D-ribulose 5-phosphate <=> Indoleglycerol phosphate + CO2 + H2O (R03508, EC 4.1.1.48). Catalysed by indole-3-glycerol phosphate synthase: Hbor_24300.
(5) Indoleglycerol phosphate => L-Tryptophan. L-Serine + Indoleglycerol phosphate <=> L-Tryptophan + D-Glyceraldehyde 3-phosphate + H2O (R02722, EC 4.2.1.20). Catalysed by tryptophan synthase alpha chain: Hbor_24280; tryptophan synthase beta chain: Hbor_24290.

Reaction sequence 4:
(1) L-Aspartate => 4-Phospho-L-aspartate. ATP + L-Aspartate <=> ADP + 4-Phospho-L-aspartate (R00480, EC 2.7.2.4). Catalysed by aspartate kinase: Hbor_02150.
(2) 4-Phospho-L-aspartate => L-Aspartate 4-semialdehyde. L-Aspartate 4-semialdehyde + Orthophosphate + NADP+ <=> 4-Phospho-L-aspartate + NADPH + H+ (R02291, EC 1.2.1.11). Catalysed by aspartate-semialdehyde dehydrogenase: Hbor_11210.
(3) L-Aspartate 4-semialdehyde => L-Homoserine. L-Homoserine + NAD+ <=> L-Aspartate 4-semialdehyde + NADH + H+ (R01773, EC 1.1.1.3). Catalysed by homoserine dehydrogenase: Hbor_28120. Alternatively: L-Homoserine + NADP+ <=> L-Aspartate 4-semialdehyde + NADPH + H+ (R01775, EC 1.1.1.3). Catalysed by homoserine dehydrogenase: Hbor_28120.
(4) L-Homoserine => O-Phospho-L-homoserine. ATP + L-Homoserine <=> ADP + O-Phospho-L-homoserine (R01771, EC 2.7.1.39). Catalysed by homoserine kinase: Hbor_07480.
(5) O-Phospho-L-homoserine => L-Threonine. O-Phospho-L-homoserine + H2O <=> L-Threonine + Orthophosphate (R01466, EC 4.2.3.1). Catalysed by threonine synthase: Hbor_02880, Hbor_23990, Hbor_26920.

Reaction sequence 5:
(1) L-Glutamate => LysW-L-glutamate. L-Glutamate + alpha-Aminoadipate carrier protein LysW + ATP <=> LysW-L-glutamate + ADP + Orthophosphate (R10929, EC 6.3.2.60). Catalysed by glutamate---[amino group carrier protein] ligase: Hbor_01730.
(2) LysW-L-glutamate => LysW-L-glutamyl 5-phosphate. LysW-L-glutamate + ATP <=> LysW-L-glutamyl 5-phosphate + ADP (R10930, EC 2.7.2.19). Catalysed by [amino group carrier protein]-L-2-aminoadipate/L-glutamate 6-kinase: N2-acetyl-L-aminoadipate kinase (Hbor_01750).
(3) LysW-L-glutamyl 5-phosphate => LysW-L-glutamate 5-semialdehyde. LysW-L-glutamyl 5-phosphate + NADPH + H+ <=> LysW-L-glutamate 5-semialdehyde + NADP+ + Orthophosphate (R10931, EC 1.2.1.106). Catalysed by [amino group carrier protein]-6-phospho-L-2-aminoadipate/5-phospho-L-glutamate reductase: Hbor_01740.
(4) LysW-L-glutamate 5-semialdehyde => LysW-L-ornithine. LysW-L-glutamate 5-semialdehyde + L-Glutamate <=> LysW-L-ornithine + 2-Oxoglutarate (R10932, EC 2.6.1.-). Catalysed by [amino-group carrier protein]-gamma-(L-lysyl/L-ornithyl)-L-glutamate aminotransferase: Hbor_01760.
(5) LysW-L-ornithine => L-Ornithine. LysW-L-ornithine + H2O <=> L-Ornithine + alpha-Aminoadipate carrier protein LysW (R10933, EC 3.5.1.132). Catalysed by [amino group carrier protein]-lysine/ornithine hydrolase: acetylornithine deacetylase (Hbor_01770).

Reaction sequence 6:
(1) Pyruvate => (R)-2-Methylmalate. Acetyl-CoA + Pyruvate + H2O <=> (R)-2-Methylmalate + CoA (R07399, EC 2.3.3.21). Catalysed by (R)-citramalate synthase: Hbor_25660.
(2) (R)-2-Methylmalate => 2-Methylmaleate. (R)-2-Methylmalate <=> 2-Methylmaleate + H2O (R03896, EC 4.2.1.35). Catalysed by 3-isopropylmalate/(R)-2-methylmalate dehydratase large subunit: Hbor_17340; 3-isopropylmalate/(R)-2-methylmalate dehydratase small subunit: Hbor_17350.
(3) 2-Methylmaleate => D-erythro-3-Methylmalate. 2-Methylmaleate + H2O <=> D-erythro-3-Methylmalate (R03898, EC 4.2.1.35). Catalysed by 3-isopropylmalate/(R)-2-methylmalate dehydratase large subunit: Hbor_17340; 3-isopropylmalate/(R)-2-methylmalate dehydratase small subunit: Hbor_17350.
(4) D-erythro-3-Methylmalate => 2-Oxobutanoate. 2-Oxobutanoate + CO2 + NADH + H+ <=> D-erythro-3-Methylmalate + NAD+ (R00994, EC 1.1.1.85). Catalysed by 3-isopropylmalate dehydrogenase: Hbor_17360.

Reaction sequence 7:
(1) Oxaloacetate + Acetyl-CoA => Citrate. Citrate + CoA <=> Acetyl-CoA + H2O + Oxaloacetate (R00351, EC 2.3.3.1, 2.3.3.5). Catalysed by citrate synthase: Hbor_34280; 2-methylcitrate synthase: Hbor_27300.
(2) Citrate => Isocitrate. Citrate <=> cis-Aconitate + H2O (R01325, EC 4.2.1.3). Catalysed by aconitate hydratase: Hbor_05490, Hbor_32160. Then: Isocitrate <=> cis-Aconitate + H2O (R01900, EC 4.2.1.3). Catalysed by aconitate hydratase: Hbor_05490, Hbor_32160. Alternatively: Citrate <=> Isocitrate (R01324, EC 4.2.1.3). Catalysed by aconitate hydratase: Hbor_05490, Hbor_32160.
(3) Isocitrate => 2-Oxoglutarate. Isocitrate + NADP+ <=> Oxalosuccinate + NADPH + H+ (R01899, EC 1.1.1.42). Catalysed by isocitrate dehydrogenase: Hbor_09930. Then: Oxalosuccinate <=> 2-Oxoglutarate + CO2 (R00268, EC 1.1.1.42). Catalysed by isocitrate dehydrogenase: Hbor_09930. Alternatively: Isocitrate + NADP+ <=> 2-Oxoglutarate + CO2 + NADPH + H+ (R00267, EC 1.1.1.42). Catalysed by isocitrate dehydrogenase: Hbor_09930.

Reaction sequence 8:
(1) Carbamoyl phosphate + L-Ornithine => L-Citrulline. Carbamoyl phosphate + L-Ornithine <=> Orthophosphate + L-Citrulline (R01398, EC 2.1.3.3). Catalysed by ornithine carbamoyltransferase: Hbor_01780.
(2) L-Citrulline + L-Aspartate => N-(L-Arginino)succinate. ATP + L-Citrulline + L-Aspartate <=> AMP + Diphosphate + N-(L-Arginino)succinate (R01954, EC 6.3.4.5). Catalysed by argininosuccinate synthase: Hbor_01700.
(3) N-(L-Arginino)succinate => L-Arginine + Fumarate. N-(L-Arginino)succinate <=> Fumarate + L-Arginine (R01086, EC 4.3.2.1). Catalysed by argininosuccinate lyase: Hbor_01710.

Reaction sequence 9:
(1) L-Serine => O-Acetyl-L-serine. L-Serine + Acetyl-CoA <=> O-Acetyl-L-serine + CoA (R00586, EC 2.3.1.30). Catalysed by serine O-acetyltransferase: Hbor_32700.
(2) O-Acetyl-L-serine + Hydrogen sulfide => L-Cysteine. O-Acetyl-L-serine + Hydrogen sulfide <=> L-Cysteine + Acetate (R00897, EC 2.5.1.47). Catalysed by cysteine synthase: Hbor_15620.

Reaction sequence 10 (genes listed for only part of it):
(1) L-Aspartate => 4-Phospho-L-aspartate. Reaction R00480 (Hbor_02150), as in step 1 of reaction sequence 4.
(2) 4-Phospho-L-aspartate => L-Aspartate 4-semialdehyde. Reaction R02291 (Hbor_11210), as in step 2 of reaction sequence 4.
(3) L-Aspartate 4-semialdehyde => (2S,4S)-4-Hydroxy-2,3,4,5-tetrahydrodipicolinate. L-Aspartate 4-semialdehyde + Pyruvate <=> (2S,4S)-4-Hydroxy-2,3,4,5-tetrahydrodipicolinate + H2O (R10147, EC 4.3.3.7). Catalysed by 4-hydroxy-tetrahydrodipicolinate synthase: Hbor_04930, Hbor_22900.
(4) (2S,4S)-4-Hydroxy-2,3,4,5-tetrahydrodipicolinate => 2,3,4,5-Tetrahydrodipicolinate. 2,3,4,5-Tetrahydrodipicolinate + NAD+ + H2O <=> (2S,4S)-4-Hydroxy-2,3,4,5-tetrahydrodipicolinate + NADH + H+ (R04198, EC 1.17.1.8). Catalysed by 4-hydroxy-tetrahydrodipicolinate reductase: Hbor_22890. Alternatively: 2,3,4,5-Tetrahydrodipicolinate + NADP+ + H2O <=> (2S,4S)-4-Hydroxy-2,3,4,5-tetrahydrodipicolinate + NADPH + H+ (R04199, EC 1.17.1.8). Catalysed by 4-hydroxy-tetrahydrodipicolinate reductase: Hbor_22890.
(5) 2,3,4,5-Tetrahydrodipicolinate => N-Succinyl-2-L-amino-6-oxoheptanedioate. Succinyl-CoA + 2,3,4,5-Tetrahydrodipicolinate + H2O <=> CoA + N-Succinyl-2-L-amino-6-oxoheptanedioate (R04365, EC 2.3.1.117). Catalysed by 2,3,4,5-tetrahydropyridine-2,6-dicarboxylate N-succinyltransferase: Hbor_22880.
(6) N-Succinyl-2-L-amino-6-oxoheptanedioate => N-Succinyl-LL-2,6-diaminoheptanedioate. Reaction R04475. No gene is listed for this step.
(7) N-Succinyl-LL-2,6-diaminoheptanedioate => LL-2,6-Diaminoheptanedioate. N-Succinyl-LL-2,6-diaminoheptanedioate + H2O <=> Succinate + LL-2,6-Diaminoheptanedioate (R02734, EC 3.5.1.18). Catalysed by succinyl-diaminopimelate desuccinylase: Hbor_22850.
(8) LL-2,6-Diaminoheptanedioate <=> meso-2,6-Diaminoheptanedioate (R02735, EC 5.1.1.7). Catalysed by diaminopimelate epimerase: Hbor_22860.
(9) meso-2,6-Diaminoheptanedioate => L-Lysine. meso-2,6-Diaminoheptanedioate <=> L-Lysine + CO2 (R00451, EC 4.1.1.20). Catalysed by diaminopimelate decarboxylase: Hbor_22870.

Reaction sequence 11 (genes listed for only part of it):
(1) 5-Phospho-alpha-D-ribose 1-diphosphate => 1-(5-Phospho-D-ribosyl)-ATP. 1-(5-Phospho-D-ribosyl)-ATP + Diphosphate <=> ATP + 5-Phospho-alpha-D-ribose 1-diphosphate (R01071, EC 2.4.2.17). Catalysed by ATP phosphoribosyltransferase: Hbor_00100.
(2) 1-(5-Phospho-D-ribosyl)-ATP => Phosphoribosyl-AMP. 1-(5-Phospho-D-ribosyl)-ATP + H2O <=> Phosphoribosyl-AMP + Diphosphate (R04035, EC 3.6.1.31). Catalysed by phosphoribosyl-ATP pyrophosphohydrolase: Hbor_27590.
(3) Phosphoribosyl-AMP => 5-(5-Phospho-D-ribosylaminoformimino)-1-(5-phosphoribosyl)-imidazole-4-carboxamide. Phosphoribosyl-AMP + H2O <=> 5-(5-Phospho-D-ribosylaminoformimino)-1-(5-phosphoribosyl)-imidazole-4-carboxamide (R04037, EC 3.5.4.19). Catalysed by phosphoribosyl-AMP cyclohydrolase: Hbor_02530.
(4) 5-(5-Phospho-D-ribosylaminoformimino)-1-(5-phosphoribosyl)-imidazole-4-carboxamide <=> N-(5'-Phospho-D-1'-ribulosylformimino)-5-amino-1-(5''-phospho-D-ribosyl)-4-imidazolecarboxamide (R04640, EC 5.3.1.16). Catalysed by phosphoribosylformimino-5-aminoimidazole carboxamide ribotide isomerase: Hbor_02580.
(5) N-(5'-Phospho-D-1'-ribulosylformimino)-5-amino-1-(5''-phospho-D-ribosyl)-4-imidazolecarboxamide => D-erythro-1-(Imidazol-4-yl)glycerol 3-phosphate. N-(5'-Phospho-D-1'-ribulosylformimino)-5-amino-1-(5''-phospho-D-ribosyl)-4-imidazolecarboxamide + L-Glutamine <=> D-erythro-1-(Imidazol-4-yl)glycerol 3-phosphate + 1-(5'-Phosphoribosyl)-5-amino-4-imidazolecarboxamide + L-Glutamate (R04558, EC 4.3.2.10). Catalysed by imidazole glycerol-phosphate synthase subunit HisF: Hbor_22260; imidazole glycerol-phosphate synthase subunit HisH: Hbor_27470.
(6) D-erythro-1-(Imidazol-4-yl)glycerol 3-phosphate => 3-(Imidazol-4-yl)-2-oxopropyl phosphate. D-erythro-1-(Imidazol-4-yl)glycerol 3-phosphate <=> 3-(Imidazol-4-yl)-2-oxopropyl phosphate + H2O (R03457, EC 4.2.1.19). Catalysed by imidazoleglycerol-phosphate dehydratase: Hbor_02590.
(7) 3-(Imidazol-4-yl)-2-oxopropyl phosphate => L-Histidinol phosphate. L-Histidinol phosphate + 2-Oxoglutarate <=> 3-(Imidazol-4-yl)-2-oxopropyl phosphate + L-Glutamate (R03243, EC 2.6.1.9). Catalysed by histidinol-phosphate aminotransferase: Hbor_19300.
(8) L-Histidinol phosphate => L-Histidinol. Reaction R03013. No gene is listed for this step.
(9) L-Histidinol => L-Histidinal. L-Histidinol + NAD+ <=> L-Histidinal + NADH + H+ (R03012, EC 1.1.1.23). Catalysed by histidinol dehydrogenase: Hbor_11320.
(10) L-Histidinal => L-Histidine. L-Histidinal + H2O + NAD+ <=> L-Histidine + NADH + H+ (R01163, EC 1.1.1.23). Catalysed by histidinol dehydrogenase: Hbor_11320.

Reaction sequence 12 (genes listed for only part of it):
(1) L-Aspartate => 4-Phospho-L-aspartate. Reaction R00480 (Hbor_02150), as in step 1 of reaction sequence 4.
(2) 4-Phospho-L-aspartate => L-Aspartate 4-semialdehyde. Reaction R02291 (Hbor_11210), as in step 2 of reaction sequence 4.
(3) L-Aspartate 4-semialdehyde => L-Homoserine. Reaction R01773 (Hbor_28120), as in step 3 of reaction sequence 4. Alternatively: Reaction R01775 (Hbor_28120), as in step 3 of reaction sequence 4.
(4) L-Homoserine => O-Succinyl-L-homoserine. Succinyl-CoA + L-Homoserine <=> CoA + O-Succinyl-L-homoserine (R01777, EC 2.3.1.46). Catalysed by homoserine O-acetyltransferase/O-succinyltransferase: Hbor_02450.
(5) O-Succinyl-L-homoserine => L-Cystathionine. Reaction R03260. No gene is listed for this step.
(6) From the product of step 3: L-Homoserine => O-Phospho-L-homoserine. Reaction R01771 (Hbor_07480), as in step 4 of reaction sequence 4.
(7) O-Phospho-L-homoserine => L-Cystathionine. Reaction R13363. No gene is listed for this step.
(8) L-Cystathionine => L-Homocysteine. Reaction R01286. No gene is listed for this step.
(9) L-Homocysteine => L-Methionine. 5-Methyltetrahydropteroyltri-L-glutamate + L-Homocysteine <=> Tetrahydropteroyltri-L-glutamate + L-Methionine (R04405, EC 2.1.1.14). Catalysed by 5-methyltetrahydropteroyltriglutamate--homocysteine methyltransferase: Hbor_12100, Hbor_12110.

Reaction sequence 13 (genes listed for only part of it):
(1) Phosphoenolpyruvate + D-Erythrose 4-phosphate => 2-Dehydro-3-deoxy-D-arabino-heptonate 7-phosphate. Reaction R01826. No gene is listed for this step.
(2) 2-Dehydro-3-deoxy-D-arabino-heptonate 7-phosphate => 3-Dehydroquinate. Reaction R03083. No gene is listed for this step.
(3) 3-Dehydroquinate => 3-Dehydroshikimate. 3-Dehydroquinate <=> 3-Dehydroshikimate + H2O (R03084, EC 4.2.1.10). Catalysed by 3-dehydroquinate dehydratase I: Hbor_24230.
(4) 3-Dehydroshikimate => Shikimate. Shikimate + NADP+ <=> 3-Dehydroshikimate + NADPH + H+ (R02413, EC 1.1.1.25). Catalysed by shikimate dehydrogenase: Hbor_25040.
(5) Shikimate => Shikimate 3-phosphate. ATP + Shikimate <=> ADP + Shikimate 3-phosphate (R02412, EC 2.7.1.71). Catalysed by shikimate kinase: Hbor_19080.
(6) Shikimate 3-phosphate => 5-O-(1-Carboxyvinyl)-3-phosphoshikimate. Phosphoenolpyruvate + Shikimate 3-phosphate <=> Orthophosphate + 5-O-(1-Carboxyvinyl)-3-phosphoshikimate (R03460, EC 2.5.1.19). Catalysed by 3-phosphoshikimate 1-carboxyvinyltransferase: Hbor_19170.
(7) 5-O-(1-Carboxyvinyl)-3-phosphoshikimate => Chorismate. 5-O-(1-Carboxyvinyl)-3-phosphoshikimate <=> Chorismate + Orthophosphate (R01714, EC 4.2.3.5). Catalysed by chorismate synthase: Hbor_19190.

Reaction sequence 14 (genes listed for only part of it):
(1) L-2-Aminoadipate => LysW-gamma-L-alpha-aminoadipate. Reaction R09775. No gene is listed for this step.
(2) LysW-gamma-L-alpha-aminoadipate => LysW-gamma-L-alpha-aminoadipyl 6-phosphate. LysW-gamma-L-alpha-aminoadipate + ATP <=> LysW-gamma-L-alpha-aminoadipyl 6-phosphate + ADP (R09776, EC 2.7.2.17). Catalysed by [amino group carrier protein]-L-2-aminoadipate/L-glutamate 6-kinase: N2-acetyl-L-aminoadipate kinase.
(3) LysW-gamma-L-alpha-aminoadipyl 6-phosphate => LysW-gamma-L-alpha-aminoadipate 6-semialdehyde. LysW-gamma-L-alpha-aminoadipyl 6-phosphate + NADPH + H+ <=> LysW-gamma-L-alpha-aminoadipate 6-semialdehyde + NADP+ + Orthophosphate (R09777, EC 1.2.1.103). Catalysed by [amino group carrier protein]-6-phospho-L-2-aminoadipate/5-phospho-L-glutamate reductase: Hbor_01740.
(4) LysW-gamma-L-alpha-aminoadipate 6-semialdehyde => LysW-gamma-L-lysine. LysW-gamma-L-alpha-aminoadipate 6-semialdehyde + L-Glutamate <=> LysW-gamma-L-lysine + 2-Oxoglutarate (R09778, EC 2.6.1.118). Catalysed by [amino-group carrier protein]-gamma-(L-lysyl/L-ornithyl)-L-glutamate aminotransferase: Hbor_01760.
(5) LysW-gamma-L-lysine => L-Lysine. LysW-gamma-L-lysine + H2O <=> L-Lysine + alpha-Aminoadipate carrier protein LysW (R09779, EC 3.5.1.130). Catalysed by [amino group carrier protein]-lysine/ornithine hydrolase: acetylornithine deacetylase.

Reaction sequence 15:
(1) Chorismate <=> Prephenate (R01715, EC 5.4.99.5). Catalysed by chorismate mutase: Hbor_19090.
(2) Prephenate => Phenylpyruvate. Prephenate <=> Phenylpyruvate + H2O + CO2 (R01373, EC 4.2.1.51). Catalysed by prephenate dehydratase: Hbor_27460.
(3) Phenylpyruvate => L-Phenylalanine. L-Phenylalanine + 2-Oxoglutarate <=> Phenylpyruvate + L-Glutamate (R00694, EC 2.6.1.1, 2.6.1.9). Catalysed by aspartate aminotransferase: Hbor_16150, Hbor_21520, Hbor_35280; histidinol-phosphate aminotransferase: Hbor_19300.

Reaction sequence 16:
(1) Chorismate => Prephenate. Reaction R01715 (Hbor_19090), as in step 1 of reaction sequence 15.
(2) Prephenate => 3-(4-Hydroxyphenyl)pyruvate. Prephenate + NAD+ <=> 3-(4-Hydroxyphenyl)pyruvate + CO2 + NADH + H+ (R01728, EC 1.3.1.12). Catalysed by prephenate dehydrogenase: Hbor_19130.
(3) 3-(4-Hydroxyphenyl)pyruvate => L-Tyrosine. L-Tyrosine + 2-Oxoglutarate <=> 3-(4-Hydroxyphenyl)pyruvate + L-Glutamate (R00734, EC 2.6.1.1, 2.6.1.9). Catalysed by aspartate aminotransferase: Hbor_16150, Hbor_21520, Hbor_35280; histidinol-phosphate aminotransferase: Hbor_19300.

Reaction sequence 17 (genes listed for only part of it):
(1) 3-Phospho-D-glycerate <=> 3-Phosphonooxypyruvate. 3-Phospho-D-glycerate + NAD+ <=> 3-Phosphonooxypyruvate + NADH + H+ (R01513, EC 1.1.1.95). Catalysed by D-3-phosphoglycerate dehydrogenase / 2-oxoglutarate reductase: Hbor_02900.
(2) 3-Phosphonooxypyruvate <=> O-Phospho-L-serine. Reaction R04173. No gene is listed for this step.
(3) O-Phospho-L-serine => L-Serine. O-Phospho-L-serine + H2O <=> L-Serine + Orthophosphate (R00582, EC 3.1.3.3). Catalysed by phosphoserine phosphatase: Hbor_02910.

Further reactions:
* N-Acetyl-L-citrulline => L-Citrulline. N-Acetyl-L-citrulline + H2O <=> Acetate + L-Citrulline (R09107, EC 3.5.1.16). Catalysed by acetylornithine deacetylase: Hbor_04460, Hbor_27740.
* L-Threonine => 2-Oxobutanoate. L-Threonine <=> 2-Oxobutanoate + Ammonia (R00996, EC 4.3.1.19). Catalysed by threonine dehydratase: Hbor_27320, Hbor_39870.
* L-Methionine => S-Adenosyl-L-methionine. Orthophosphate + Diphosphate + S-Adenosyl-L-methionine <=> ATP + L-Methionine + H2O (R00177, EC 2.5.1.6). Catalysed by S-adenosylmethionine synthetase: Hbor_15700.
* L-Homocysteine => L-Cystathionine. O-Acetyl-L-serine + L-Homocysteine <=> L-Cystathionine + Acetate (R10305, EC 2.5.1.134). Catalysed by cystathionine beta-synthase (O-acetyl-L-serine): Hbor_18020.
* L-Cystathionine => L-Cysteine. L-Cystathionine + H2O <=> L-Cysteine + Ammonia + 2-Oxobutanoate (R01001, EC 4.4.1.1). Catalysed by cystathionine gamma-lyase: Hbor_03110, Hbor_12180.
* N-Acetylornithine => L-Ornithine. N-Acetylornithine + H2O <=> Acetate + L-Ornithine (R00669, EC 3.5.1.16). Catalysed by acetylornithine deacetylase: Hbor_04460, Hbor_27740.
* L-Arginine => L-Ornithine + Urea. L-Arginine + H2O <=> L-Ornithine + Urea (R00551, EC 3.5.3.1). Catalysed by arginase: Hbor_16510.
* D-Ribulose 5-phosphate <=> D-Ribose 5-phosphate. D-Ribose 5-phosphate <=> D-Ribulose 5-phosphate (R01056, EC 5.3.1.6). Catalysed by ribose 5-phosphate isomerase A: Hbor_00450.
* D-Fructose 1,6-bisphosphate <=> D-Glyceraldehyde 3-phosphate. D-Fructose 1,6-bisphosphate <=> Glycerone phosphate + D-Glyceraldehyde 3-phosphate (R01068, EC 4.1.2.13). Catalysed by fructose-bisphosphate aldolase, class II: Hbor_17380; fructose-bisphosphate aldolase / 2-amino-3,7-dideoxy-D-threo-hept-6-ulosonate synthase: Hbor_24270.
* L-Arogenate => L-Phenylalanine. L-Arogenate <=> L-Phenylalanine + H2O + CO2 (R00691, EC 4.2.1.51). Catalysed by prephenate dehydratase: Hbor_27460.
* D-Ribose 5-phosphate => 5-Phospho-alpha-D-ribose 1-diphosphate. ATP + D-Ribose 5-phosphate <=> AMP + 5-Phospho-alpha-D-ribose 1-diphosphate (R01049, EC 2.7.6.1). Catalysed by ribose-phosphate pyrophosphokinase: Hbor_29570.
* L-Aspartate 4-semialdehyde => L-2,4-Diaminobutanoate. L-Glutamate + L-Aspartate 4-semialdehyde <=> 2-Oxoglutarate + L-2,4-Diaminobutanoate (R06977, EC 2.6.1.76). Catalysed by diaminobutyrate-2-oxoglutarate transaminase: Hbor_38390.
* 3-Methyl-2-oxobutanoic acid => alpha-Isopropylmalate. alpha-Isopropylmalate + CoA <=> Acetyl-CoA + 3-Methyl-2-oxobutanoic acid + H2O (R01213, EC 2.3.3.13). Catalysed by 2-isopropylmalate synthase: Hbor_17280.
* alpha-Isopropylmalate => (2R,3S)-3-Isopropylmalate. (2R,3S)-3-Isopropylmalate <=> alpha-Isopropylmalate (R10170, EC 4.2.1.33). Catalysed by 3-isopropylmalate/(R)-2-methylmalate dehydratase large subunit: Hbor_17340; 3-isopropylmalate/(R)-2-methylmalate dehydratase small subunit: Hbor_17350.
* (2R,3S)-3-Isopropylmalate => 4-Methyl-2-oxopentanoate. (2R,3S)-3-Isopropylmalate + NAD+ <=> 4-Methyl-2-oxopentanoate + CO2 + NADH + H+ (R10052, EC 1.1.1.85). Catalysed by 3-isopropylmalate dehydrogenase: Hbor_17360.
* L-Aspartate <=> Oxaloacetate. L-Aspartate + 2-Oxoglutarate <=> Oxaloacetate + L-Glutamate (R00355, EC 2.6.1.1). Catalysed by aspartate aminotransferase: Hbor_16150, Hbor_21520, Hbor_35280.
* L-Aspartate => L-Asparagine. ATP + L-Aspartate + L-Glutamine + H2O <=> AMP + Diphosphate + L-Asparagine + L-Glutamate (R00578, EC 6.3.5.4). Catalysed by asparagine synthase (glutamine-hydrolysing): Hbor_22320.
* L-Glutamate => L-Glutamine. ATP + L-Glutamate + Ammonia <=> ADP + Orthophosphate + L-Glutamine (R00253, EC 6.3.1.2). Catalysed by glutamine synthetase: Hbor_29510.
* L-Threonine <=> Glycine. L-Threonine <=> Glycine + Acetaldehyde (R00751, EC 4.1.2.48). Catalysed by threonine aldolase: Hbor_29460.
* Glycine <=> L-Serine. 5,10-Methylenetetrahydrofolate + Glycine + H2O <=> Tetrahydrofolate + L-Serine (R00945, EC 2.1.2.1). Catalysed by glycine hydroxymethyltransferase: Hbor_13750, Hbor_39860.
* L-Serine => Pyruvate. L-Serine <=> Pyruvate + Ammonia (R00220, EC 4.3.1.19). Catalysed by threonine dehydratase: Hbor_27320, Hbor_39870.
* O-Phospho-L-serine => L-Cysteine. O-Phospho-L-serine + Hydrogen sulfide <=> L-Cysteine + Orthophosphate (R07274, EC 2.5.1.47). Catalysed by cysteine synthase: Hbor_15620.
* L-Histidinol => L-Histidine. L-Histidinol + 2 NAD+ + H2O <=> L-Histidine + 2 NADH + 2 H+ (R01158, EC 1.1.1.23). Catalysed by histidinol dehydrogenase: Hbor_11320.
* L-Leucine <=> 4-Methyl-2-oxopentanoate. L-Leucine + 2-Oxoglutarate <=> 4-Methyl-2-oxopentanoate + L-Glutamate (R01090, EC 2.6.1.42). Catalysed by branched-chain amino acid aminotransferase: Hbor_25080, Hbor_28430.

Name of this pathway: Biosynthesis of amino acids - Halogeometricum borinquense
KEGG pathway hbo01230
Class: Pathway map

This map presents a modular architecture of the biosynthesis pathways of twenty amino acids, which may be viewed as consisting of the core part and its extensions. The core part is the KEGG module for conversion of three-carbon compounds from glyceraldehyde-3P to pyruvate, together with the pathways around serine and glycine. This KEGG module is the most conserved one in the KEGG MODULE database and is found in almost all the completely sequenced genomes. The extensions are the pathways containing the reaction modules RM001, RM033, RM032, and RM002 for biosynthesis of branched-chain amino acids (left) and basic amino acids (bottom), and the pathways for biosynthesis of histidine and aromatic amino acids (top right). It is interesting to note that the so-called essential amino acids that cannot be synthesized in human and other organisms generally appear in these extensions. Furthermore, the bottom extension of basic amino acids appears to be most divergent containing multiple pathways for lysine biosynthesis and multiple gene sets for arginine biosynthesis.

Modules complete in this genome:
* Valine/isoleucine biosynthesis, pyruvate => valine / 2-oxobutanoate => isoleucine (M00019)
* Cysteine biosynthesis, serine => cysteine (M00021)
* Tryptophan biosynthesis, chorismate => tryptophan (M00023)
* Citrate cycle, first carbon oxidation, oxaloacetate => 2-oxoglutarate (M00010)
* Glycolysis, core module involving three-carbon compounds (M00002)
* PRPP biosynthesis, ribose-5P => PRPP (M00005)
* Threonine biosynthesis, aspartate => homoserine => threonine (M00018)
* Ornithine biosynthesis, mediated by LysW, glutamate => ornithine (M00763)
* Isoleucine biosynthesis, pyruvate => 2-oxobutanoate (M00535)
* Isoleucine biosynthesis, threonine => 2-oxobutanoate => isoleucine (M00570)
* Leucine biosynthesis, 2-oxoisovalerate => 2-oxoisocaproate (M00432)
* Arginine biosynthesis, ornithine => arginine (M00844)
